One subsystem of R_intestinalis_L182 (cumbof/muODE), a genome-scale metabolic model of an organism or community that the file does not name: 3 reactions and 4 genes.

reaction | equation | compartment | EC | gene rule | PMID
L-arginine carboxy-lyase (agmatine-forming) | H+ + L-Arginine -> CO2 + Agmatine | cytosol | 4.1.1.19 | LR027880_1_2841 or LR027880_1_3972 | -
Agmatine iminohydrolase | H2O + Agmatine -> NH3 + N-Carbamoylputrescine | cytosol | 3.5.3.12 | LR027880_1_2837 | -
N-Carbamoylputrescine amidohydrolase | H2O + 2 H+ + N-Carbamoylputrescine -> CO2 + NH3 + Putrescine | cytosol | 3.5.1.53 | LR027880_1_2836 or LR027880_1_2837 | -

Subsystem: L-arginine degradation IV (arginine decarboxylase/agmatine deiminase pathway)